Branched chain amino acid metabolism (valine, leucine, and isoleucine) in Saccharomyces cerevisiae
Subsystem of Lahtvee2016 - Automatically generated model for S. cerevisiae - osmo200_3 (BioModels MODEL1511100011), a genome-scale metabolic model of Saccharomyces cerevisiae. It holds 11 reactions.

1. Branched-chain-amino-acid aminotransferase, cytosolic (BAT2_1_OLD), EC 2.6.1.42
   L-glutamate + 3-methyl-2-oxopentanoate <=> 2-oxoglutarate + L-isoleucine  (cytosol)

2. Branched-chain-amino-acid aminotransferase, cytosolic (BAT2_2_OLD), EC 2.6.1.42
   (R)-3-methyl-2-oxobutanoate + L-glutamate <=> L-valine + 2-oxoglutarate  (cytosol)

3. Branched-chain-amino-acid aminotransferase, cytosolic (r0650), EC 2.6.1.42
   L-glutamate + 4-methyl-2-oxopentanoate <=> 2-oxoglutarate + L-leucine  (cytosol)

4. 3-isopropylmalate dehydrogenase (LEU2_OLD), EC 1.1.1.85
   NAD(+) + 2-isopropylmalate => NADH + 4-methyl-2-oxopentanoate + CO2  (cytosol)

5. Acetolactate synthase catalytic subunit, mitochondrial (r0651), EC 2.2.1.6
   pyruvate + 2-oxobutanoate => acetohydroxybutyrate + CO2  (mitochondria)

6. Ketol-acid reductoisomerase, mitochondrial (ILV5_2_OLD), EC 1.1.1.86
   NADPH + acetohydroxybutyrate => NADP(+) + (2R,3R)-2,3-dihydroxy-3-methylpentanoate  (mitochondria)

7. Dihydroxy-acid dehydratase, mitochondrial (r0657), EC 4.2.1.9
   (2R,3R)-2,3-dihydroxy-3-methylpentanoate => 3-methyl-2-oxopentanoate + H2O  (mitochondria)

8. Acetolactate synthase catalytic subunit, mitochondrial (r0465), EC 2.2.1.6
   2 pyruvate => 2-acetolactate + CO2  (mitochondria)

9. Ketol-acid reductoisomerase, mitochondrial (ILV5_1_OLD), EC 1.1.1.86
   NADPH + 2-acetolactate => NADP(+) + (R)-3-hydroxy-3-methyl-2-oxobutanoate  (mitochondria)

10. Dihydroxy-acid dehydratase, mitochondrial (ILV3_1_OLD), EC 4.2.1.9
   (R)-3-hydroxy-3-methyl-2-oxobutanoate => (R)-3-methyl-2-oxobutanoate + H2O  (mitochondria)

11. 2-isopropylmalate synthase (LEU4_OLD), EC 2.3.3.13
   acetyl-CoA + (R)-3-methyl-2-oxobutanoate + H2O => CoA + 2-isopropylmalate  (mitochondria)